L-rhamnose degradation II in an organism or community that the file does not name
Subsystem of C_beijerinckii_791 (DriesClose/Validation-PaRMMoSaHN), a genome-scale metabolic model of an organism or community that the file does not name. It holds 4 reactions and 9 genes.

1. Pyruvaldehyde:NAD+ oxidoreductase (rxn00149_c0), EC 1.2.1.22
   H2O + NAD + 2-Oxopropanal -> 2 H+ + Pyruvate + NADH  (cytosol)
   Genes: HFBJIN_04055 or HFBJIN_11770 or HFBJIN_13430 or HFBJIN_25270

2. (S)-lactaldehyde:NAD+ oxidoreductase (rxn01053_c0), EC 1.2.1.21
   H2O + NAD + L-Lactaldehyde -> 2 H+ + NADH + L-Lactate  (cytosol)
   Genes: HFBJIN_04055 or HFBJIN_11770 or HFBJIN_13430 or HFBJIN_25270

3. L-Rhamnofuranose:NAD+ 1-oxidoreductase (rxn02770_c0), EC 1.1.1.173
   NAD + L-Rhamnofuranose <-> H+ + NADH + L-Rhamno-1,4-lactone  (cytosol)
   Genes: HFBJIN_02600 or HFBJIN_05825 or HFBJIN_09600 or HFBJIN_12485 or HFBJIN_19930

4. L-fucose:NAD+ 1-oxidoreductase (rxn14044_c0), EC 1.1.1.173
   NAD + L-Fucose <-> H+ + NADH + L-Fucono-1,5-lactone  (cytosol)
   Genes: HFBJIN_02600 or HFBJIN_05825 or HFBJIN_09600 or HFBJIN_12485 or HFBJIN_19930

Genes: HFBJIN_04055, HFBJIN_11770, HFBJIN_13430, HFBJIN_25270, HFBJIN_02600, HFBJIN_05825, HFBJIN_09600, HFBJIN_12485, HFBJIN_19930